Biosynthesis of 12-, 14- and 16-membered macrolides in Flavonifractor sp. An10 (metagenomic species pangenome msp_0276)
Subsystem of Gut microbiome atlas model msp_0276, a genome-scale metabolic model of Flavonifractor sp. An10 (metagenomic species pangenome msp_0276). It holds 16 reactions.
The model file names no subsystems; reactions are grouped by the subsystem or pathway that their identifiers have in BiGG, VMH, KEGG or MetaCyc, so a group may be only a fragment of its pathway.

1. rxn04345, EC 2.4.1.-
   dTDP-L-oleandrose + Avermectin B2a aglycone <=> dTDP + Avermectin B2a monosaccharide  (cytosol)

2. rxn04346, EC 2.4.1.-
   dTDP-L-oleandrose + Avermectin B2a monosaccharide <=> dTDP + Avermectin B2a  (cytosol)

3. rxn04347, EC 2.4.1.-
   dTDP-L-oleandrose + Avermectin A2a aglycone <=> dTDP + Avermectin A2a monosaccharide  (cytosol)

4. rxn04348, EC 2.4.1.-
   dTDP-L-oleandrose + Avermectin A2a monosaccharide <=> dTDP + Avermectin A2a  (cytosol)

5. rxn04349, EC 2.4.1.-
   dTDP-L-oleandrose + Avermectin B1a aglycone <=> dTDP + Avermectin B1a monosaccharide  (cytosol)

6. rxn04350, EC 2.4.1.-
   dTDP-L-oleandrose + Avermectin B1a monosaccharide <=> dTDP + Avermectin B1a  (cytosol)

7. rxn04351, EC 2.4.1.-
   dTDP-L-oleandrose + Avermectin A1a aglycone <=> dTDP + Avermectin A1a monosaccharide  (cytosol)

8. rxn04352, EC 2.4.1.-
   dTDP-L-oleandrose + Avermectin A1a monosaccharide <=> dTDP + Avermectin A1a  (cytosol)

9. rxn04353, EC 2.4.1.-
   dTDP-L-oleandrose + Avermectin B2b aglycone <=> dTDP + Avermectin B2b monosaccharide  (cytosol)

10. rxn04354, EC 2.4.1.-
   dTDP-L-oleandrose + Avermectin B2b monosaccharide <=> dTDP + Avermectin B2b  (cytosol)

11. rxn04355, EC 2.4.1.-
   dTDP-L-oleandrose + Avermectin A2b aglycone <=> dTDP + Avermectin A2b monosaccharide  (cytosol)

12. rxn04356, EC 2.4.1.-
   dTDP-L-oleandrose + Avermectin A2b monosaccharide <=> dTDP + Avermectin A2b  (cytosol)

13. rxn04357, EC 2.4.1.-
   dTDP-L-oleandrose + Avermectin B1b aglycone <=> dTDP + Avermectin B1b monosaccharide  (cytosol)

14. rxn04358, EC 2.4.1.-
   dTDP-L-oleandrose + Avermectin B1b monosaccharide <=> dTDP + Avermectin B1b  (cytosol)

15. rxn04359, EC 2.4.1.-
   dTDP-L-oleandrose + Avermectin A1b aglycone <=> dTDP + Avermectin A1b monosaccharide  (cytosol)

16. rxn04360, EC 2.4.1.-
   dTDP-L-oleandrose + Avermectin A1b monosaccharide <=> dTDP + Avermectin A1b  (cytosol)